Phenylpropanoid biosynthesis in Dickeya dadantii (strain 3937)
Subsystem of Path2Models BMID000000141908, a genome-scale metabolic model of Dickeya dadantii (strain 3937). It holds 5 reactions and 3 genes.
The model assigns no subsystems; reactions are grouped by the KEGG pathway of their KEGG reaction, so a group may be only a fragment of its pathway. Arrows are two-way because the pipeline did not curate directions.

1. Donor:hydrogen-peroxide oxidoreductase (MNXR15520_i), EC 1.11.1.21, 1.11.1.7
   4-hydroxycinnamyl alcohol ⇌ p-hydroxyphenyl lignin  (intracellular)
   Genes: Dda3937_00765

2. Donor:hydrogen-peroxide oxidoreductase (MNXR15083_i), EC 1.11.1.21, 1.11.1.7
   coniferol ⇌ guaiacyl lignin  (intracellular)
   Genes: Dda3937_00765

3. Donor:hydrogen-peroxide oxidoreductase (MNXR35951_i), EC 1.11.1.21, 1.11.1.7
   sinapyl alcohol ⇌ syringal lignin  (intracellular)
   Genes: Dda3937_00765

4. beta-D-Glucosyl-2-coumarinate glucohydrolase (MNXR942_i), EC 3.2.1.21
   H2O + cis-beta-D-glucosyl-2-hydroxycinnamate ⇌ cis-2-coumarate + D-glucopyranose  (intracellular)
   Genes: Dda3937_02895 or Dda3937_03745

5. R04999 (MNXR15869_i)
   H2O + coumarin ⇌ H(+) + cis-2-coumarate  (intracellular)

Genes: Dda3937_00765, Dda3937_02895, Dda3937_03745